A KEGG organism pathway
Organism: Pseudomonas aeruginosa PAO1 (Prokaryotes > Bacteria > other Gammaproteobacteria > Pseudomonas)
Derived from the reference map by orthology, which does not show that the pathway is active here.

Reaction sequence 1
Step 1: Pyruvate + Thiamin diphosphate => 2-(alpha-Hydroxyethyl)thiamine diphosphate. Pyruvate + Thiamin diphosphate <=> 2-(alpha-Hydroxyethyl)thiamine diphosphate + CO2 (R00014, EC 1.2.4.1). Catalysed by pyruvate dehydrogenase E1 component: aceE (PA5015).
Step 2: 2-(alpha-Hydroxyethyl)thiamine diphosphate + Enzyme N6-(lipoyl)lysine <=> [Dihydrolipoyllysine-residue acetyltransferase] S-acetyldihydrolipoyllysine + Thiamin diphosphate (R03270, EC 1.2.4.1). Catalysed by pyruvate dehydrogenase E1 component: aceE.
Step 3: [Dihydrolipoyllysine-residue acetyltransferase] S-acetyldihydrolipoyllysine <=> Acetyl-CoA + Enzyme N6-(dihydrolipoyl)lysine. Acetyl-CoA + Enzyme N6-(dihydrolipoyl)lysine <=> CoA + [Dihydrolipoyllysine-residue acetyltransferase] S-acetyldihydrolipoyllysine (R02569, EC 2.3.1.12). Catalysed by pyruvate dehydrogenase E2 component (dihydrolipoyllysine-residue acetyltransferase): PA4152, aceF (PA5016).
- Alternative to steps 1-3: Pyruvate => Acetyl-CoA. Pyruvate + CoA + NAD+ <=> Acetyl-CoA + CO2 + NADH + H+ (R00209, EC 1.2.1.104). Catalysed by pyruvate dehydrogenase E1 component: aceE; dihydrolipoyl dehydrogenase: lpdG (PA1587), lpdV (PA2250), lpd3 (PA4829); pyruvate dehydrogenase E2 component (dihydrolipoyllysine-residue acetyltransferase): PA4152, aceF.
Step 4: Enzyme N6-(dihydrolipoyl)lysine <=> Enzyme N6-(lipoyl)lysine. Enzyme N6-(dihydrolipoyl)lysine + NAD+ <=> Enzyme N6-(lipoyl)lysine + NADH + H+ (R07618, EC 1.8.1.4). Catalysed by dihydrolipoyl dehydrogenase: lpdG, lpdV, lpd3.

Reaction sequence 2
Step 1: Acetyl-CoA <=> Acetyl phosphate. Acetyl-CoA + Orthophosphate <=> CoA + Acetyl phosphate (R00230, EC 2.3.1.8). Catalysed by phosphate acetyltransferase: pta (PA0835).
Step 2: Acetyl phosphate <=> Acetate. ATP + Acetate <=> ADP + Acetyl phosphate (R00315, EC 2.7.2.1). Catalysed by acetate kinase: ackA (PA0836).

Reaction sequence 3 (genes listed for only part of it)
Step 1: Phosphoenolpyruvate => Oxaloacetate. Orthophosphate + Oxaloacetate <=> H2O + Phosphoenolpyruvate + CO2 (R00345, EC 4.1.1.31). Catalysed by phosphoenolpyruvate carboxylase: ppc (PA3687).
Step 2: Oxaloacetate <=> (S)-Malate. Reaction R00343. No gene is listed for this step.
Step 3: (S)-Malate <=> Pyruvate + CO2. (S)-Malate + NADP+ <=> Pyruvate + CO2 + NADPH + H+ (R00216, EC 1.1.1.40). Catalysed by malate dehydrogenase (oxaloacetate-decarboxylating)(NADP+): PA5046.
Step 4: Pyruvate <=> Phosphoenolpyruvate. Reaction R00206. No gene is listed for this step.

Further reactions
- Pyruvate <=> Phosphoenolpyruvate. ATP + Pyruvate + H2O <=> AMP + Phosphoenolpyruvate + Orthophosphate (R00199, EC 2.7.9.2). Catalysed by pyruvate, water dikinase: ppsA (PA1770).
- Phosphoenolpyruvate => Pyruvate. ATP + Pyruvate <=> ADP + Phosphoenolpyruvate (R00200, EC 2.7.1.40). Catalysed by pyruvate kinase: pykF (PA1498), pykA (PA4329).
- Acetyl phosphate => Acetate. Acetyl phosphate + H2O <=> Acetate + Orthophosphate (R00317, EC 3.6.1.7). Catalysed by acylphosphatase: PA0954.
- Acetate <=> Acetyl-CoA. ATP + Acetate + CoA <=> ADP + Acetyl-CoA + Orthophosphate (R00229, EC 6.2.1.13). Catalysed by acetate---CoA ligase (ADP-forming): pauA (PA1017).
- Acetate <=> Acetyl adenylate. ATP + Acetate <=> Diphosphate + Acetyl adenylate (R00316, EC 6.2.1.1). Catalysed by acetyl-CoA synthetase: acsA (PA0887), PA2555, acsB (PA4733).
- Acetyl adenylate <=> Acetyl-CoA. Acetyl adenylate + CoA <=> AMP + Acetyl-CoA (R00236, EC 6.2.1.1). Catalysed by acetyl-CoA synthetase: acsA, PA2555, acsB.
- Acetyl-CoA => Acetoacetyl-CoA. 2 Acetyl-CoA <=> CoA + Acetoacetyl-CoA (R00238, EC 2.3.1.9). Catalysed by acetyl-CoA C-acetyltransferase: PA1736, atoB (PA2001), PA2553, PA3925, PA4785.
- Acetyl-CoA => (S)-Malate. (S)-Malate + CoA <=> Acetyl-CoA + H2O + Glyoxylate (R00472, EC 2.3.3.9). Catalysed by malate synthase: glcB (PA0482).
- (S)-Malate <=> Pyruvate. (S)-Malate + NAD+ <=> Pyruvate + CO2 + NADH + H+ (R00214, EC 1.1.1.38). Catalysed by malate dehydrogenase (oxaloacetate-decarboxylating): PA3471.
- Pyruvate => Oxaloacetate. ATP + Pyruvate + HCO3- <=> ADP + Orthophosphate + Oxaloacetate (R00344, EC 6.4.1.1). Catalysed by pyruvate carboxylase subunit A: PA5436; pyruvate carboxylase subunit B: PA5435.
- Oxaloacetate => Pyruvate. Oxaloacetate <=> Pyruvate + CO2 (R00217, EC 4.1.1.112). Catalysed by oxaloacetate decarboxylase: PA4872.
- Pyruvate => Acetate. Pyruvate + Ubiquinone + H2O <=> Acetate + Ubiquinol + CO2 (R03145, EC 1.2.5.1). Catalysed by pyruvate dehydrogenase (quinone): PA2108, poxB (PA5297).
- Acetate <=> Acetyl-CoA. Succinyl-CoA + Acetate <=> Acetyl-CoA + Succinate (R10343, EC 2.8.3.18). Catalysed by succinyl-CoA:acetate CoA-transferase: PA5445.
- Acetyl-CoA => Malonyl-CoA. ATP + Acetyl-CoA + HCO3- <=> ADP + Orthophosphate + Malonyl-CoA (R00742, EC 6.4.1.2). Catalysed by acetyl-CoA carboxylase, biotin carboxylase subunit: PA0494, accC (PA4848); acetyl-CoA carboxylase carboxyl transferase subunit alpha: accA (PA3639); acetyl-CoA carboxylase carboxyl transferase subunit beta: accD (PA3112); acetyl-CoA carboxylase biotin carboxyl carrier protein: PA0493, accB (PA4847).
- Acetyl-CoA => alpha-Isopropylmalate. alpha-Isopropylmalate + CoA <=> Acetyl-CoA + 3-Methyl-2-oxobutanoic acid + H2O (R01213, EC 2.3.3.13). Catalysed by 2-isopropylmalate synthase: leuA (PA3792).
- (R)-Lactate => Pyruvate. (R)-Lactate + Acceptor <=> Pyruvate + Reduced acceptor (R00297, EC 1.1.99.6). Catalysed by D-lactate dehydrogenase: PA4772.
- (R)-Lactate <=> Pyruvate. (R)-Lactate + NAD+ <=> Pyruvate + NADH + H+ (R00704, EC 1.1.1.28). Catalysed by D-lactate dehydrogenase: ldhA (PA0927).
- Oxaloacetate <=> Phosphoenolpyruvate. ATP + Oxaloacetate <=> ADP + Phosphoenolpyruvate + CO2 (R00341, EC 4.1.1.49). Catalysed by phosphoenolpyruvate carboxykinase (ATP): pckA (PA5192).
- Phosphoenolpyruvate => Pyruvate. Nucleoside triphosphate + Pyruvate <=> NDP + Phosphoenolpyruvate (R02320, EC 2.7.1.40). Catalysed by pyruvate kinase: pykF, pykA.
- (S)-Malate <=> Fumarate. (S)-Malate <=> Fumarate + H2O (R01082, EC 4.2.1.2). Catalysed by fumarate hydratase, class I: PA4333; fumarate hydratase, class II: fumC2 (PA0854), fumC1 (PA4470).
- (S)-Malate <=> Oxaloacetate. (S)-Malate + FAD <=> Oxaloacetate + FADH2 (R01257, EC 1.1.5.4). Catalysed by malate dehydrogenase (quinone): mqoA (PA3452), mqoB (PA4640).
- (S)-Lactate => Pyruvate. (S)-Lactate + 2 Ferricytochrome c <=> Pyruvate + 2 Ferrocytochrome c + 2 H+ (R00196, EC 1.1.2.3). Catalysed by L-lactate dehydrogenase (cytochrome): lldA (PA2382), lldD (PA4771).
- Ethanol <=> Acetaldehyde. Ethanol + NADP+ <=> Acetaldehyde + NADPH + H+ (R00746, EC 1.1.1.2). Catalysed by alcohol dehydrogenase (NADP+): PA2275.
- Acetaldehyde <=> Acetate. Acetaldehyde + NAD+ + H2O <=> Acetate + NADH + H+ (R00710, EC 1.2.1.3). Catalysed by aldehyde dehydrogenase (NAD+): PA4899; alcohol / (R,R)-butanediol / aldehyde dehydrogenase: PA2119.
- Acetaldehyde <=> Acetate. Acetaldehyde + NADP+ + H2O <=> Acetate + NADPH + H+ (R00711, EC 1.2.1.-). Catalysed by aldehyde dehydrogenase: exaC (PA1984), PA4022.
- Ethanol <=> Acetaldehyde. Ethanol + NAD+ <=> Acetaldehyde + NADH + H+ (R00754, EC 1.1.1.1). Catalysed by S-(hydroxymethyl)glutathione dehydrogenase / alcohol dehydrogenase: adhC (PA3629); alcohol dehydrogenase, propanol-preferring: adhA (PA5427); alcohol / (R,R)-butanediol / aldehyde dehydrogenase: PA2119.
- (R)-S-Lactoylglutathione => (R)-Lactate. (R)-S-Lactoylglutathione + H2O <=> Glutathione + (R)-Lactate (R01736, EC 3.1.2.6). Catalysed by hydroxyacylglutathione hydrolase: PA0832, PA1813.
- Methylglyoxal => (R)-Lactate. (R)-Lactate <=> Methylglyoxal + H2O (R09796, EC 4.2.1.130). Catalysed by D-lactate dehydratase / protein deglycase: PA1135.
- (R)-S-Lactoylglutathione <=> Methylglyoxal. (R)-S-Lactoylglutathione <=> Glutathione + Methylglyoxal (R02530, EC 4.4.1.5). Catalysed by lactoylglutathione lyase: gloA2 (PA0710), gloA1 (PA3524), gloA3 (PA5111).
- Ethanol <=> Acetaldehyde. Ethanol + 2 Ferricytochrome c <=> 2 Ferrocytochrome c + Acetaldehyde + 2 H+ (R05198, EC 1.1.2.8). Catalysed by alcohol dehydrogenase (cytochrome c): exaA (PA1982).
- Ethanol => Acetaldehyde. Ethanol + Ubiquinone <=> Acetaldehyde + Ubiquinol (R09479, EC 1.1.5.5). Catalysed by alcohol dehydrogenase (quinone), cytochrome c subunit: PA2266.

Other genes on the map
- PA0318: oxaloacetate tautomerase [K29029; EC 5.3.2.2]
- PA3896: 2-hydroxyacid dehydrogenase [K00090; EC 1.1.1.79, 1.1.1.81, 1.1.1.215]

Compounds on the reference map, across all species
Pyruvate; Acetyl-CoA; Acetate; Oxaloacetate; Succinate; Formate; Thiamin diphosphate; Phosphoenolpyruvate; Malonyl-CoA; Acetaldehyde; Fumarate; (S)-Malate; (S)-Lactate; Acetyl phosphate; (R)-Lactate; Acetoacetyl-CoA; (S)-Lactaldehyde; Ethanol; Methylglyoxal; (R)-Lactaldehyde; (R)-2-Hydroxybutane-1,2,4-tricarboxylate; (R)-2-Ethylmalate; alpha-Isopropylmalate; Acetylenedicarboxylate; (R)-S-Lactoylglutathione; 2-Hydroxyethylenedicarboxylate; 2-(alpha-Hydroxyethyl)thiamine diphosphate; Acetyl adenylate; 2-Propylmalate; Enzyme N6-(lipoyl)lysine; Enzyme N6-(dihydrolipoyl)lysine; [Dihydrolipoyllysine-residue acetyltransferase] S-acetyldihydrolipoyllysine

This pathway is Pyruvate metabolism - Pseudomonas aeruginosa PAO1.
KEGG pathway pae00620
Class: Metabolism > Carbohydrate metabolism

Modules complete in this genome
- Phosphate acetyltransferase-acetate kinase pathway, acetyl-CoA => acetate (M00579)
- Pyruvate oxidation, pyruvate => acetyl-CoA (M00307)

Related pathways
- Glycolysis / Gluconeogenesis; Citrate cycle (TCA cycle); Fatty acid biosynthesis; Alanine, aspartate and glutamate metabolism; Glycine, serine and threonine metabolism; Valine, leucine and isoleucine biosynthesis; Lysine biosynthesis; Glyoxylate and dicarboxylate metabolism; Propanoate metabolism; Butanoate metabolism; Nicotinate and nicotinamide metabolism

References
- Nishizuka Y et al. [Cellular Functions and Metabolic Maps] (In Japanese) Tokyo Kagaku Dojin (1997)
